# Cardiolipin Biosynthesis CL(18:2(9Z,12Z)/18:0/18:1(9Z)/14:0) (SMP0657158)

Organism: Rattus norvegicus
Category: Metabolite Pathway / Metabolic
Propagated by homology from SMP0217257

## Description
Cardiolipin (CL) is an important component of the inner mitochondrial membrane where it constitutes about 20% of the total lipid composition. It is essential for the optimal function of numerous enzymes that are involved in mitochondrial energy metabolism (Wikipedia). Cardiolipin biosynthesis occurs mainly in the mitochondria, but there also exists an alternative synthesis route for CDP-diacylglycerol that takes place in the endoplasmic reticulum. This second route may supplement this pathway. All membrane-localized enzymes are coloured dark green in the image. First, dihydroxyacetone phosphate (or glycerone phosphate) from glycolysis is used by the cytosolic enzyme glycerol-3-phosphate dehydrogenase [NAD(+)] to synthesize sn-glycerol 3-phosphate. Second, the mitochondrial outer membrane enzyme glycerol-3-phosphate acyltransferase esterifies an acyl-group to the sn-1 position of sn-glycerol 3-phosphate to form 1-acyl-sn-glycerol 3-phosphate (lysophosphatidic acid or LPA). Third, the enzyme 1-acyl-sn-glycerol-3-phosphate acyltransferase converts LPA into phosphatidic acid (PA or 1,2-diacyl-sn-glycerol 3-phosphate) by esterifying an acyl-group to the sn-2 position of the glycerol backbone. PA is then transferred to the inner mitochondrial membrane to continue cardiolipin synthesis. Fourth, magnesium-dependent phosphatidate cytidylyltransferase catalyzes the conversion of PA into CDP-diacylglycerol. Fifth, CDP-diacylglycerol--glycerol-3-phosphate 3-phosphatidyltransferase synthesizes phosphatidylglycerophosphate (PGP). Sixth, phosphatidylglycerophosphatase and protein-tyrosine phosphatase dephosphorylates PGP to form phosphatidylglycerol (PG). Last, cardiolipin synthase catalyzes the synthesis of cardiolipin by transferring a phosphatidyl group from a second CDP-diacylglycerol to PG. It requires a divalent metal cation cofactor.

## References
PMID 15057822, PMID 22673903, PMID 15489334, PMID 15632090